# Cardiolipin Biosynthesis CL(i-12:0/i-20:0/a-21:0/25:0) (PW500733)

Organism: Homo sapiens
Category: Metabolic

## Description
Cardiolipin (CL) is an important component of the inner mitochondrial membrane where it constitutes about 20% of the total lipid composition. It is essential for the optimal function of numerous enzymes that are involved in mitochondrial energy metabolism (Wikipedia). Cardiolipin biosynthesis occurs mainly in the mitochondria, but there also exists an alternative synthesis route for CDP-diacylglycerol that takes place in the endoplasmic reticulum. This second route may supplement this pathway. All membrane-localized enzymes are coloured dark green in the image. First, dihydroxyacetone phosphate (or glycerone phosphate) from glycolysis is used by the cytosolic enzyme glycerol-3-phosphate dehydrogenase [NAD(+)] to synthesize sn-glycerol 3-phosphate. Second, the mitochondrial outer membrane enzyme glycerol-3-phosphate acyltransferase esterifies an acyl-group to the sn-1 position of sn-glycerol 3-phosphate to form 1-acyl-sn-glycerol 3-phosphate (lysophosphatidic acid or LPA). Third, the enzyme 1-acyl-sn-glycerol-3-phosphate acyltransferase converts LPA into phosphatidic acid (PA or 1,2-diacyl-sn-glycerol 3-phosphate) by esterifying an acyl-group to the sn-2 position of the glycerol backbone. PA is then transferred to the inner mitochondrial membrane to continue cardiolipin synthesis. Fourth, magnesium-dependent phosphatidate cytidylyltransferase catalyzes the conversion of PA into CDP-diacylglycerol. Fifth, CDP-diacylglycerol--glycerol-3-phosphate 3-phosphatidyltransferase synthesizes phosphatidylglycerophosphate (PGP). Sixth, phosphatidylglycerophosphatase and protein-tyrosine phosphatase dephosphorylates PGP to form phosphatidylglycerol (PG). Last, cardiolipin synthase catalyzes the synthesis of cardiolipin by transferring a phosphatidyl group from a second CDP-diacylglycerol to PG. It requires a divalent metal cation cofactor.

## Proteins
Glycerol-3-phosphate dehydrogenase [NAD(+)], cytoplasmic (GPD1, P21695); 1-Acyl-sn-glycerol-3-phosphate acyltransferase epsilon (AGPAT5, Q9NUQ2); Phosphatidate cytidylyltransferase 2 (CDS2, O95674); CDP-diacylglycerol--glycerol-3-phosphate 3-phosphatidyltransferase, mitochondrial (PGS1, Q32NB8); Phosphatidylglycerophosphatase and protein-tyrosine phosphatase 1 (PTPMT1, Q8WUK0); Cardiolipin synthase (CRLS1, Q9UJA2); Glycerol-3-phosphate acyltransferase

## Genes in the diagram
GPAM

## Metabolites
CDP-DG(i-12:0/i-20:0); Coenzyme A; Cytidine monophosphate; Cytidine triphosphate; Dihydroxyacetone phosphate; Glycerol 3-phosphate; Hydrogen Ion; Isododecanoyl-CoA; Isoeicosanoyl-CoA; LysoPA(i-12:0/0:0); NAD; NADH; PA(i-12:0/i-20:0); PG(16:0/16:0); PGP(i-12:0/i-20:0); Phosphate; Pyrophosphate; Water

## Reactions among these elements
1. Dihydroxyacetone phosphate + NADH => Glycerol 3-phosphate + NAD; enzyme: Glycerol-3-phosphate dehydrogenase [NAD(+)], cytoplasmic (GPD1)
2. Isododecanoyl-CoA + Glycerol 3-phosphate => Coenzyme A + LysoPA(i-12:0/0:0); enzyme: Glycerol-3-phosphate acyltransferase (GPAM)
3. LysoPA(i-12:0/0:0) + Isoeicosanoyl-CoA => PA(i-12:0/i-20:0) + Coenzyme A; enzyme: 1-Acyl-sn-glycerol-3-phosphate acyltransferase epsilon (AGPAT5)
4. Cytidine triphosphate + PA(i-12:0/i-20:0) => Pyrophosphate + CDP-DG(i-12:0/i-20:0); enzyme: Phosphatidate cytidylyltransferase 2 (CDS2)
5. CDP-DG(i-12:0/i-20:0) + Glycerol 3-phosphate => PGP(i-12:0/i-20:0) + Cytidine monophosphate; enzyme: CDP-diacylglycerol--glycerol-3-phosphate 3-phosphatidyltransferase, mitochondrial (PGS1)

## References
PMID 16678169, PMID 21173190, PMID 22409430